One subsystem of EMBL GEMs Sellimonas intestinalis BR72, a genome-scale metabolic model of Sellimonas intestinalis BR72: 7 reactions and 10 genes.
The model file names no subsystems; reactions are grouped by the subsystem or pathway that their identifiers have in BiGG, VMH, KEGG or MetaCyc, so a group may be only a fragment of its pathway.

- L-Serine + 5,6,7,8-Tetrahydrofolate <=> Glycine + H2O + 5,10-Methylenetetrahydrofolate in the cytosol. Glycine hydroxymethyltransferase, reversible (EC 2.1.2.1), encoded by ACI3DL_RS07670 [WP_024732808_1] or ACI3DL_RS13185 [WP_053769520_1].
- Acetyl-CoA + Glycine <=> L-2-Amino-3-oxobutanoate + Coenzyme A in the cytosol. Glycine C-acetyltransferase (EC 2.3.1.37), encoded by ACI3DL_RS04115 [WP_024732215_1].
- ATP + (R)-Glycerate => D-Glycerate 2-phosphate + ADP + H+ in the cytosol. Glycerate kinase (EC 2.7.1.31), no gene assigned.
- 3-Phospho-D-glycerate + Nicotinamide adenine dinucleotide => 3-Phosphohydroxypyruvate + H+ + Nicotinamide adenine dinucleotide - reduced in the cytosol. Phosphoglycerate dehydrogenase (EC 1.1.1.95), encoded by ACI3DL_RS07550 [WP_024732786_1].
- 3-Phosphohydroxypyruvate + L-Glutamate => 2-Oxoglutarate + O-Phospho-L-serine in the cytosol. Phosphoserine transaminase (EC 2.6.1.52), encoded by serC [WP_053768882_1] or ACI3DL_RS04255 [WP_053769127_1].
- L-Serine => Ammonium + Pyruvate in the cytosol. L-serine deaminase (EC 4.3.1.19), encoded by ilvA [WP_053769060_1] or (sdaAA [WP_024733573_1] and sdaAB [WP_024733574_1]).
- Nicotinamide adenine dinucleotide + L-Threonine => L-2-Amino-3-oxobutanoate + H+ + Nicotinamide adenine dinucleotide - reduced in the cytosol. L-threonine dehydrogenase (EC 1.1.1.103), encoded by tdh [WP_024732214_1].

Genes: ACI3DL_RS07670, ACI3DL_RS13185, ACI3DL_RS04115, ACI3DL_RS07550, serC, ACI3DL_RS04255, ilvA, sdaAA, sdaAB, tdh

Subsystem: Glycine and Serine Metabolism